allOutput (diCenzo-GC/Rhizobium_review_article): One carbon pool by folate
Organism: an organism or community that the file does not name
7 reactions and 6 genes.
The model file names no subsystems; reactions are grouped by the subsystem or pathway that their identifiers have in BiGG, VMH, KEGG or MetaCyc, so a group may be only a fragment of its pathway.

1. 5-methyltetrahydrofolate oxidoreductase, EC 1.5.1.20
   NADP + 5-Methyltetrahydrofolate <-> NADPH + H+ + 5-10-Methylenetetrahydrofolate  (cytosol)
   Genes: smc01843
   Note: PROTEIN_ASSOCIATION:MetF;KEGG_RID:R01224;PROTEIN_CLASS:1.7.99.5;SUPPORT_LEVEL:Experimental;REFERENCES:This study

2. 5 10-methylenetetrahydrofolate oxidoreductase, EC 1.5.1.5
   NADP + 5-10-Methylenetetrahydrofolate <-> NADPH + 5-10-Methenyltetrahydrofolate  (cytosol)
   Genes: smc03059 or smc02604
   Note: PROTEIN_ASSOCIATION:(FolD2 or FolD1);KEGG_RID:R01220;PROTEIN_CLASS:1.5.1.5;SUPPORT_LEVEL:Experimental but incomplete;REFERENCES:This study;In this TnSeq data, it appeared that folD2 was essential for growth in the wild type background, suggesting the product of folD1 has little role in this reaction in the wild type in these conditions.  However, in the strain lacking pSymA and pSymB, folD2 appeared largely dispensable.  This may suggest that at least under certain conditions, the product of folD1 can compensate for the loss of folD2, and therefore both have been included with this reaction.

3. 5,10-Methenyltetrahydrofolate 5-hydrolase(decyclizing), EC 3.5.4.9
   H2O + 5-10-Methenyltetrahydrofolate <-> H+ + 10-Formyltetrahydrofolate  (cytosol)
   Genes: smc03059 or smc02604
   Note: PROTEIN_ASSOCIATION:(FolD2 or FolD1);KEGG_RID:R01655;PROTEIN_CLASS:3.5.4.9;SUPPORT_LEVEL:Experimental but incomplete;REFERENCES:This study;In this TnSeq data, it appeared that folD2 was essential for growth in the wild type background, suggesting the product of folD1 has little role in this reaction in the wild type in these conditions.  However, in the strain lacking pSymA and pSymB, folD2 appeared largely dispensable.  This may suggest that at least under certain conditions, the product of folD1 can compensate for the loss of folD2, and therefore both have been included with this reaction.

4. L-Methionyl-tRNA formyltransferase, EC 2.1.2.9
   10-Formyltetrahydrofolate + L-Methionyl-tRNA -> Tetrahydrofolate + N-Formylmethionyl-tRNA  (cytosol)
   Genes: smc01100
   Note: PROTEIN_ASSOCIATION:Fmt;KEGG_RID:R03940;PROTEIN_CLASS:2.1.2.9;SUPPORT_LEVEL:Experimental;REFERENCES:This study

5. Dihydrofolate reductase, EC 1.5.1.3
   NADP + Tetrahydrofolate <-> NADPH + H+ + Dihydrofolate  (cytosol)
   Genes: smc01442
   Note: PROTEIN_ASSOCIATION:FolA;KEGG_RID:R00939;PROTEIN_CLASS:1.5.1.3;SUPPORT_LEVEL:Experimental;REFERENCES:This study

6. Dihydrofolate reductase, EC 1.5.1.3
   NADP + Dihydrofolate <-> NADPH + H+ + Folate  (cytosol)
   Genes: smc01442
   Note: PROTEIN_ASSOCIATION:FolA;KEGG_RID:R02236;PROTEIN_CLASS:1.5.1.3;SUPPORT_LEVEL:Experimental;REFERENCES:This study

7. Formate:tetrahydrofolate ligase (ADP-forming), EC 6.3.4.3
   ATP + Formate + Tetrahydrofolate <-> ADP + Phosphate + 10-Formyltetrahydrofolate  (cytosol)
   Genes: smc02728
   Note: PROTEIN_ASSOCIATION:Fhs;KEGG_RID:R00943;PROTEIN_CLASS:6.3.4.3;SUPPORT_LEVEL:Predicted;REFERENCES:;Fhs did not appear essential in this TnSeq data, likely because this reaction can be bypassed through a few other metabolic reactions.